Alternate Carbon Metabolism in an organism or community that the file does not name
Subsystem of 6C06 (sirno/niche_expansion_data), a genome-scale metabolic model of an organism or community that the file does not name. It holds 83 reactions and 59 genes.
The model file names no subsystems; reactions are grouped by the subsystem or pathway that their identifiers have in BiGG, VMH, KEGG or MetaCyc, so a group may be only a fragment of its pathway.

1. Arabinose-5-phosphate isomerase (A5PISO), EC 5.3.1.13
   D-Ribulose 5-phosphate ⇌ D-Arabinose 5-phosphate  (cytosol)
   Genes: SEED_fig_67572_6_peg_2161

2. Alpha-amylase (AAMYL)
   1,4-alpha-D-glucan → Maltohexaose  (cytosol)

3. Amylomaltase (maltohexaose) (AMALT4), EC 2.4.1.25
   Maltose + Maltohexaose → D-Glucose + Maltoheptaose  (cytosol)
   Genes: SEED_fig_67572_6_peg_675

4. Maltodextrin phosphorylase (maltoheptaose) (MLTP3), EC 2.4.1.1
   Maltoheptaose + Phosphate ⇌ D-Glucose 1-phosphate + Maltohexaose  (cytosol)
   Genes: SEED_fig_67572_6_peg_887

5. Maltodextrin phosphorylase (maltopentaose) (MLTP1), EC 2.4.1.1
   Maltopentaose + Phosphate ⇌ D-Glucose 1-phosphate + Maltotetraose  (cytosol)
   Genes: SEED_fig_67572_6_peg_887

6. Maltodextrin phosphorylase (maltohexaose) (MLTP2), EC 2.4.1.1
   Maltohexaose + Phosphate ⇌ D-Glucose 1-phosphate + Maltopentaose  (cytosol)
   Genes: SEED_fig_67572_6_peg_887

7. Phosphoglucomutase (PGMT), EC 5.4.2.5
   D-Glucose 1-phosphate ⇌ D-Glucose 6-phosphate  (cytosol)
   Genes: SEED_fig_67572_6_peg_1578 or SEED_fig_67572_6_peg_886

8. Amylomaltase (maltopentaose) (AMALT3), EC 2.4.1.25
   Maltose + Maltopentaose → D-Glucose + Maltohexaose  (cytosol)
   Genes: SEED_fig_67572_6_peg_675

9. Maltodextrin glucosidase (maltohexaose) (MLTG4), EC 3.2.1.20
   H2O + Maltohexaose → D-Glucose + Maltopentaose  (cytosol)

10. Amylomaltase (maltotetraose) (AMALT2), EC 2.4.1.25
   Maltose + Maltotetraose → D-Glucose + Maltopentaose  (cytosol)
   Genes: SEED_fig_67572_6_peg_675

11. Maltodextrin glucosidase (maltotetraose) (MLTG2)
   H2O + Maltotetraose → D-Glucose + Maltotriose  (cytosol)

12. Amylomaltase (maltotriose) (AMALT1), EC 2.4.1.25
   Maltose + Maltotriose → D-Glucose + Maltotetraose  (cytosol)
   Genes: SEED_fig_67572_6_peg_675

13. Maltodextrin glucosidase (maltotriose) (MLTG1), EC 3.2.1.20
   H2O + Maltotriose → D-Glucose + Maltose  (cytosol)

14. Arbutin 6-phosphate glucohydrolase (AB6PGH), EC 3.2.1.86
   Arbutin 6-phosphate + H2O → D-Glucose 6-phosphate + Hydroquinone  (cytosol)

15. N-acetylmuramate 6-phosphate hydrolase (ACM6PH), EC 4.2.1.126
   N-acetylmuramate 6-phosphate + H2O → N-Acetyl-D-glucosamine 6-phosphate + D-Lactate  (cytosol)
   Genes: SEED_fig_67572_6_peg_1032

16. N-acetylglucosamine-6-phosphate deacetylase (AGDC), EC 3.5.1.25
   N-Acetyl-D-glucosamine 6-phosphate + H2O → Acetate + D-Glucosamine 6-phosphate  (cytosol)
   Genes: SEED_fig_67572_6_peg_2711

17. Glucosamine-6-phosphate deaminase (G6PDA), EC 3.5.99.6
   D-Glucosamine 6-phosphate + H2O → D-Fructose 6-phosphate + Ammonium  (cytosol)
   Genes: SEED_fig_67572_6_peg_2712

18. D-fructose 6-phosphate phosphatase (F6PP)
   D-Fructose 6-phosphate + H2O → D-Fructose + Phosphate  (cytosol)
   Genes: SEED_fig_67572_6_peg_2957

19. Mannitol-1-phosphate 5-dehydrogenase (M1PD), EC 1.1.1.17
   D-Mannitol 1-phosphate + NAD+ ⇌ D-Fructose 6-phosphate + H+ + NADH  (cytosol)
   Genes: SEED_fig_67572_6_peg_825

20. Mannose-6-phosphate isomerase (MAN6PI), EC 5.3.1.8
   D-Mannose 6-phosphate ⇌ D-Fructose 6-phosphate  (cytosol)
   Genes: SEED_fig_67572_6_peg_1636 or SEED_fig_67572_6_peg_2877 or SEED_fig_67572_6_peg_3106

21. Sorbitol-6-phosphate dehydrogenase (SBTPD), EC 1.1.1.140
   NAD+ + D-Sorbitol 6-phosphate ⇌ D-Fructose 6-phosphate + H+ + NADH  (cytosol)

22. N-acetylmannosamine 6-phosphate epimerase (AMANAPEr), EC 5.1.3.9
   N-Acetyl-D-mannosamine 6-phosphate ⇌ N-Acetyl-D-glucosamine 6-phosphate  (cytosol)

23. N-Acetylneuraminate lyase (ACNML), EC 4.1.3.3
   N-Acetylneuraminate → N-Acetyl-D-mannosamine + Pyruvate  (cytosol)

24. Alcohol dehydrogenase (glycerol) (ALCD19), EC 1.1.1.72
   D-Glyceraldehyde + H+ + NADH ⇌ Glycerol + NAD+  (cytosol)
   Genes: SEED_fig_67572_6_peg_1185 or SEED_fig_67572_6_peg_551

25. Allantoate amidohydrolase (ALLTAMH), EC 3.5.3.9
   Allantoate + 2 H+ + 2 H2O → CO2 + 2 Ammonium + (-)-Ureidoglycolate  (cytosol)

26. L-fucose isomerase (ARABDI), EC 5.3.1.3
   D Arabinose ⇌ D-Ribulose  (cytosol)
   Genes: SEED_fig_67572_6_peg_2547

27. L-ascorbate 6-phosphate lactonase (ASCBPL), EC 3.1.1.-
   L-ascorbate-6-phosphate + H2O → 3-keto-L-gulonate-6-phosphate + H+  (cytosol)
   Genes: SEED_fig_67572_6_peg_1979

28. 3-keto-L-gulonate 6-phosphate decarboxylase (KG6PDC), EC 4.1.1.85
   3-keto-L-gulonate-6-phosphate + H+ → CO2 + L-Xylulose 5-phosphate  (cytosol)

29. L-xylulose 5-phosphate 3-epimerase (X5PL3E), EC 5.1.3.22
   L-Xylulose 5-phosphate → L-Ribulose 5-phosphate  (cytosol)

30. L-ribulose-phosphate 4-epimerase (RBP4E), EC 5.1.3.4
   L-Ribulose 5-phosphate ⇌ D-Xylulose 5-phosphate  (cytosol)

31. 6-phospho-beta-glucosidase (BGLA1)
   H2O + 6pgg c → D-Glucose 6-phosphate + D-Glucose  (cytosol)

32. 3,5-cyclic-nucleotide phosphodiesterase (CDGUNPD)
   H2O + Cyclic diguanosine monophosphate → H+ + 5-Phosphoguanylyl(3->5)guanosine  (cytosol)
   Genes: SEED_fig_67572_6_peg_1177 or SEED_fig_67572_6_peg_1834 or SEED_fig_67572_6_peg_1862 or SEED_fig_67572_6_peg_1883 or SEED_fig_67572_6_peg_2021 or SEED_fig_67572_6_peg_218 or SEED_fig_67572_6_peg_2662 or SEED_fig_67572_6_peg_2974 or SEED_fig_67572_6_peg_303 or SEED_fig_67572_6_peg_3256

33. Diacetylchitobiose-6-phosphate hydrolase (DC6PH)
   Diacetylchitobiose-6-phosphate + H2O → N-Acetyl-D-glucosamine + N-Acetyl-D-glucosamine 6-phosphate  (cytosol)

34. 2-dehydro-3-deoxygluconokinase (DDGLK), EC 2.7.1.45
   2-Dehydro-3-deoxy-D-gluconate + ATP → 2-Dehydro-3-deoxy-D-gluconate 6-phosphate + ADP + H+  (cytosol)
   Genes: SEED_fig_67572_6_peg_828

35. Dihydroxyacetone phosphotransferase (DHAPT), EC 2.7.1.121
   Dihydroxyacetone + Phosphoenolpyruvate → Dihydroxyacetone phosphate + Pyruvate  (cytosol)
   Genes: SEED_fig_67572_6_peg_729 and SEED_fig_67572_6_peg_730

36. Glycerol-3-phosphate dehydrogenase (NADP) (G3PD2), EC 1.1.1.94
   Glycerol 3-phosphate + NADP+ ⇌ Dihydroxyacetone phosphate + H+ + NADPH  (cytosol)
   Genes: SEED_fig_67572_6_peg_1064

37. Rhamnulose-1-phosphate aldolase (RMPA), EC 4.1.2.19
   L-Rhamnulose 1-phosphate ⇌ Dihydroxyacetone phosphate + L-Lactaldehyde  (cytosol)

38. Tagatose-bisphosphate aldolase (TGBPA), EC 4.1.2.40
   D-Tagatose 1,6-biphosphate ⇌ Dihydroxyacetone phosphate + Glyceraldehyde 3-phosphate  (cytosol)

39. Lactaldehyde dehydrogenase (LCADi), EC 1.2.1.22
   H2O + L-Lactaldehyde + NAD+ → 2 H+ + L-Lactate + NADH  (cytosol)
   Genes: SEED_fig_67572_6_peg_1932 or SEED_fig_67572_6_peg_2726

40. Lacaldehyde reductase (S-propane-1,2-diol forming) (LCARS), EC 1.1.1.77
   H+ + L-Lactaldehyde + NADH ⇌ (S)-Propane-1,2-diol + NAD+  (cytosol)
   Genes: SEED_fig_67572_6_peg_551

41. 2,4-dihydroxyhept-2-ene-1,7-dioic acid aldolase (DHEDAA), EC 4.1.2.52
   2,4-Dihydroxyhept-2-enedioate → Pyruvate + Succinic semialdehyde  (cytosol)

42. Beta-fructofuranosidase (FFSD), EC 3.2.1.26
   H2O + Sucrose 6-phosphate → D-Fructose + D-Glucose 6-phosphate  (cytosol)
   Genes: SEED_fig_67572_6_peg_1423

43. Fructose-1-phosphate kinase (FRUK), EC 2.7.1.56
   ATP + D-Fructose 1-phosphate → ADP + D-Fructose 1,6-bisphosphate + H+  (cytosol)
   Genes: SEED_fig_67572_6_peg_1716

44. Glycerol-2-phosphate phosphatase (G2PP), EC 3.1.3.19
   Glycerol 2-phosphate + H2O → Glycerol + Phosphate  (cytosol)
   Genes: SEED_fig_67572_6_peg_317

45. Glycerol-3-phosphatase (G3PT), EC 3.1.3.21
   Glycerol 3-phosphate + H2O → Glycerol + Phosphate  (cytosol)
   Genes: SEED_fig_67572_6_peg_2957

46. Galactitol-1-phosphate dehydrogenase (GLTPD), EC 1.1.1.251, 1.1.1.
   Galactitol 1-phosphate + NAD+ ⇌ H+ + NADH + D-Tagatose 6-phosphate  (cytosol)

47. Phosphofructokinase (PFK_2), EC 2.7.1.56
   ATP + D-Tagatose 6-phosphate → ADP + H+ + D-Tagatose 1,6-biphosphate  (cytosol)
   Genes: SEED_fig_67572_6_peg_1716 or SEED_fig_67572_6_peg_311

48. Ketoinositol reductase (INOSR)
   Myo-Inositol + NADP+ ⇌ H+ + NADPH + 2-Inosose  (cytosol)
   Genes: SEED_fig_67572_6_peg_2304 or SEED_fig_67572_6_peg_70

49. B-galactosidase (LACZ), EC 3.2.1.23
   H2O + Lactose → D-Galactose + D-Glucose  (cytosol)
   Genes: SEED_fig_67572_6_peg_2519

50. Galactokinase (GALKr), EC 2.7.1.6
   ATP + D-Galactose ⇌ ADP + Alpha-D-Galactose 1-phosphate + H+  (cytosol)

51. B-galactosidase (LACZpp), EC 3.2.1.23
   H2O + Lactose → D-Galactose + D-Glucose  (periplasm)
   Genes: SEED_fig_67572_6_peg_2519

52. 2-O-alpha-mannosyl-6-phosphate-D-glycerate hydrolase (MANPGH), EC 3.2.1.170
   H2O + 2(alpha-D-Mannosyl-6-phosphate)-D-glycerate → (R)-Glycerate + D-Mannose 6-phosphate  (cytosol)

53. Tartronate semialdehyde reductase (TRSARr), EC 1.1.1.60
   2-Hydroxy-3-oxopropanoate + H+ + NADH ⇌ (R)-Glycerate + NAD+  (cytosol)
   Genes: SEED_fig_67572_6_peg_836

54. Mannose 6-phosphate phosphatase (MN6PP)
   H2O + D-Mannose 6-phosphate → D-Mannose + Phosphate  (cytosol)
   Genes: SEED_fig_67572_6_peg_2957

55. Phosphomannomutase (PMANM), EC 5.4.2.8
   D-Mannose 1-phosphate ⇌ D-Mannose 6-phosphate  (cytosol)
   Genes: SEED_fig_67572_6_peg_1578 or SEED_fig_67572_6_peg_1636 or SEED_fig_67572_6_peg_1813

56. 2-methylcitrate dehydratase (MCITD), EC 4.2.1.79
   2-Methylcitrate → Cis-2-Methylaconitate + H2O  (cytosol)

57. 2-methylisocitrate dehydratase (MICITDr), EC 4.2.1.99
   Cis-2-Methylaconitate + H2O ⇌ Methylisocitrate  (cytosol)
   Genes: SEED_fig_67572_6_peg_848

58. 2-Oxobutanoate formate lyase (OBTFL), EC 2.3.1.54
   2-Oxobutanoate + CoA → Formate + Propanoyl-CoA  (cytosol)
   Genes: SEED_fig_67572_6_peg_1384 or SEED_fig_67572_6_peg_2734 or SEED_fig_67572_6_peg_2735 or (SEED_fig_67572_6_peg_1384 and SEED_fig_67572_6_peg_2734) or (SEED_fig_67572_6_peg_2734 and SEED_fig_67572_6_peg_2735) or (SEED_fig_67572_6_peg_1384 and SEED_fig_67572_6_peg_2734 and SEED_fig_67572_6_peg_2735)

59. Phosphate acetyltransferase (PTA2), EC 2.3.1.8
   Phosphate + Propanoyl-CoA → CoA + Propanoyl phosphate  (cytosol)
   Genes: SEED_fig_67572_6_peg_2729

60. Propionate kinase (PPAKr), EC 2.7.2.15
   ADP + Propanoyl phosphate ⇌ ATP + Propionate (n-C3:0)  (cytosol)

61. Acetate-CoA ligase (ADP-forming) (ACCOAL), EC 6.2.1.13
   ATP + CoA + Propionate (n-C3:0) → ADP + Phosphate + Propanoyl-CoA  (cytosol)
   Genes: SEED_fig_67572_6_peg_2705

62. 3-oxoacid CoA-transferase (Succinyl-CoA: 3-methylbutanoate) (OCOAT2r)
   Succinyl-CoA + 3-Methylbutanoic acid ⇌ Succinate + Isovaleryl-CoA  (cytosol)

63. 4-methyl-2-oxopentaoate dehydrogenase (ferredoxin) (VOR1b)
   4-Methyl-2-oxopentanoate + CoA + Ferredoxin (oxidized form 4:2) ⇌ CO2 + H+ + Isovaleryl-CoA + Ferredoxin (reduced form 4:2)  (cytosol)

64. 2-oxopent-4-enoate hydratase (OP4ENH), EC 4.2.1.80
   H2O + 2-Oxopent-4-enoate → 4-Hydroxy-2-oxopentanoate  (cytosol)
   Genes: SEED_fig_67572_6_peg_1850

65. 4-hydroxy-2-oxopentanoate aldolase (HOPNTAL), EC 4.1.3.39
   4-Hydroxy-2-oxopentanoate → Acetaldehyde + Pyruvate  (cytosol)

66. Phosphoglycolate phosphatase (PGLYCP), EC 3.1.3.18
   2-Phosphoglycolate + H2O → Glycolate + Phosphate  (cytosol)
   Genes: SEED_fig_67572_6_peg_2377 or SEED_fig_67572_6_peg_3025 or SEED_fig_67572_6_peg_3140 or SEED_fig_67572_6_peg_449

67. Glycolate oxidase (GLYCTO3)
   Glycolate + Menaquinone 8 → Glyoxylate + Menaquinol 8  (cytosol)
   Genes: SEED_fig_67572_6_peg_1280

68. Propanal:ferredoxin oxidoreductase (PPAAFDOR)
   H2O + Propanal + Ferredoxin (oxidized form 4:2) → 3 H+ + Propionate (n-C3:0) + Ferredoxin (reduced form 4:2)  (cytosol)

69. Phosphopentomutase (PPM), EC 5.4.2, 5.4.2.2, 5.4.2.7
   Alpha-D-Ribose 1-phosphate ⇌ Alpha-D-Ribose 5-phosphate  (cytosol)
   Genes: SEED_fig_67572_6_peg_1578 or SEED_fig_67572_6_peg_1958

70. Ribose 5-phosphate phosphatase (R5PP)
   H2O + Alpha-D-Ribose 5-phosphate → Phosphate + D-Ribose  (cytosol)
   Genes: SEED_fig_67572_6_peg_2957

71. Phosphopentomutase 2 (deoxyribose) (PPM2), EC 5.4.2.7
   2-Deoxy-D-ribose 1-phosphate ⇌ 2-Deoxy-D-ribose 5-phosphate  (cytosol)
   Genes: SEED_fig_67572_6_peg_1958

72. Deoxyribose-phosphate aldolase (DRPA), EC 4.1.2.4
   2-Deoxy-D-ribose 5-phosphate → Acetaldehyde + Glyceraldehyde 3-phosphate  (cytosol)
   Genes: SEED_fig_67572_6_peg_1957

73. L-rhamnose isomerase (RMI), EC 5.3.1.14
   L-Rhamnose ⇌ L-Rhamnulose  (cytosol)

74. Rhamnulokinase (RMK), EC 2.7.1.5
   ATP + L-Rhamnulose → ADP + H+ + L-Rhamnulose 1-phosphate  (cytosol)

75. Sucrose hydrolyzing enzyme (SUCR), EC 3.2.1.48
   H2O + Sucrose → D-Fructose + D-Glucose  (cytosol)
   Genes: SEED_fig_67572_6_peg_1423

76. UDP-N-acetyl-D-galactosamine pyrophosphohydrolase (periplasm) (UACGALPpp), EC 3.6.1.45
   H2O + UDP-N-acetyl-D-galactosamine → N-Acetyl-D-galactosamine 1-phosphate + 2 H+ + UMP  (periplasm)
   Genes: SEED_fig_67572_6_peg_1953

77. UDP-N-acetyl-D-glucosamine pyrophosphohydrolase (periplasm) (UACGAMPpp), EC 3.6.1.45
   H2O + UDP-N-acetyl-D-glucosamine → N-Acetyl-D-glucosamine 1-phosphate + 2 H+ + UMP  (periplasm)
   Genes: SEED_fig_67572_6_peg_1953

78. UDPglucose 4-epimerase (UDPG4E), EC 5.1.3.2
   UDPglucose ⇌ UDPgalactose  (cytosol)
   Genes: SEED_fig_67572_6_peg_1803 or SEED_fig_67572_6_peg_3275

79. UDPgalactose pyrophosphohydrolase (UDPGALPpp), EC 3.6.1.45
   H2O + UDPgalactose → Alpha-D-Galactose 1-phosphate + 2 H+ + UMP  (periplasm)
   Genes: SEED_fig_67572_6_peg_1953

80. UDPglucose pyrophosphohydrolase (UDPGPpp), EC 3.6.1.9
   H2O + UDPglucose → D-Glucose 1-phosphate + 2 H+ + UMP  (periplasm)
   Genes: SEED_fig_67572_6_peg_1953

81. UDP-D-glucuronate pyrophosphohydrolase (periplasm) (UGLCURPpp)
   H2O + UDP-D-glucuronate → D-Glucuronate 1-phosphate + 2 H+ + UMP  (periplasm)
   Genes: SEED_fig_67572_6_peg_1953

82. Xylose isomerase (XYLI1), EC 5.3.1.5
   D-Xylose ⇌ D-Xylulose  (cytosol)

83. Xylulokinase (XYLK), EC 2.7.1.17
   ATP + D-Xylulose → ADP + H+ + D-Xylulose 5-phosphate  (cytosol)

Genes: SEED_fig_67572_6_peg_2161, SEED_fig_67572_6_peg_2705, SEED_fig_67572_6_peg_1032, SEED_fig_67572_6_peg_2711, SEED_fig_67572_6_peg_1185, SEED_fig_67572_6_peg_551, SEED_fig_67572_6_peg_675, SEED_fig_67572_6_peg_2547, SEED_fig_67572_6_peg_1979, SEED_fig_67572_6_peg_1177, SEED_fig_67572_6_peg_1834, SEED_fig_67572_6_peg_1862, SEED_fig_67572_6_peg_1883, SEED_fig_67572_6_peg_2021, SEED_fig_67572_6_peg_218, SEED_fig_67572_6_peg_2662, SEED_fig_67572_6_peg_2974, SEED_fig_67572_6_peg_303, SEED_fig_67572_6_peg_3256, SEED_fig_67572_6_peg_828, SEED_fig_67572_6_peg_729, SEED_fig_67572_6_peg_730, SEED_fig_67572_6_peg_1957, SEED_fig_67572_6_peg_2957, SEED_fig_67572_6_peg_1423, SEED_fig_67572_6_peg_1716, SEED_fig_67572_6_peg_317, SEED_fig_67572_6_peg_1064, SEED_fig_67572_6_peg_2712, SEED_fig_67572_6_peg_1280, SEED_fig_67572_6_peg_2304, SEED_fig_67572_6_peg_70, SEED_fig_67572_6_peg_2519, SEED_fig_67572_6_peg_1932, SEED_fig_67572_6_peg_2726, SEED_fig_67572_6_peg_825, SEED_fig_67572_6_peg_1636, SEED_fig_67572_6_peg_2877, SEED_fig_67572_6_peg_3106, SEED_fig_67572_6_peg_848, SEED_fig_67572_6_peg_887, SEED_fig_67572_6_peg_1384, SEED_fig_67572_6_peg_2734, SEED_fig_67572_6_peg_2735, SEED_fig_67572_6_peg_1850, SEED_fig_67572_6_peg_311, SEED_fig_67572_6_peg_2377, SEED_fig_67572_6_peg_3025, SEED_fig_67572_6_peg_3140, SEED_fig_67572_6_peg_449, SEED_fig_67572_6_peg_1578, SEED_fig_67572_6_peg_886, SEED_fig_67572_6_peg_1813, SEED_fig_67572_6_peg_1958, SEED_fig_67572_6_peg_2729, SEED_fig_67572_6_peg_836, SEED_fig_67572_6_peg_1953, SEED_fig_67572_6_peg_1803, SEED_fig_67572_6_peg_3275